Pentose and glucuronate interconversions - Synechococcus sp. JA-2-3B'a(2-13)
KEGG pathway cyb00040
Organism: Synechococcus sp. JA-2-3B'a(2-13) (Prokaryotes > Bacteria > Cyanobacteriota > Synechococcus)
The steps and any description are KEGG's general ones. This genome's genes are matched to them by orthology.
Class: Metabolism > Carbohydrate metabolism

[Reactions]
- UDP-glucose <=> UDP-glucuronate. UDP-glucose + H2O + 2 NAD+ <=> UDP-glucuronate + 2 NADH + 2 H+ (R00286, EC 1.1.1.22). Catalysed by UDPglucose 6-dehydrogenase: CYB_1930.
- D-Ribulose 5-phosphate <=> D-Xylulose 5-phosphate (R01529, EC 5.1.3.1). Catalysed by ribulose-phosphate 3-epimerase: rpe (CYB_2047).
- D-Ribulose <=> D-Ribulose 5-phosphate. ATP + D-Ribulose <=> ADP + D-Ribulose 5-phosphate (R01526, EC 2.7.1.47). Catalysed by D-ribulokinase: CYB_0816.
